Reactions with no subsystem in Mycobacterium kyorinense
Subsystem of 487514.18 (emmamglass/ProbioticsAndWomensHealth), a genome-scale metabolic model of Mycobacterium kyorinense. It holds 118 reactions and 224 genes.
Identifiers like mnv:MNVI_22760 are KEGG genes, often of other species, which seem to stand in for this genome's matching genes.

- 14 Farnesylfarnesylgeraniol + 37 1-4-Dihydroxy-2-naphthoate <=> 47 2dmmq7 + 27 CO2 + 14 PPi + 135 H+ in the cytosol. R05617_c, encoded by mnv:MNVI_22760 or mshg:MSG_00758.
- H2S + 3 H2O + NADP <=> NADPH + 5 H+ + Sulfite in the cytosol. Hydrogen Sulfide Nadp Oxidoreductase, encoded by mpa:MAP_2104.
- O-Acetyl-L-serine + H2S2O3 + trdrd <=> Acetate + H+ + Sulfite + L-Cysteine + trdox in the cytosol. O3-Acetyl-L-serine acetate-lyase (adding hydrogen sulfide) (EC 2.5.1.47, 2.5.1.49), encoded by pfla:Pflav_073950 or nfa:PNF1_240 or mnv:MNVI_13760 or cms:CMS2340 or mtu:Rv3340.
- Citrate <=> Acetate + Oxaloacetate in the cytosol. Citrate Oxaloacetate-Lyase (Forming Acetate From The Pro-S Carboxymethyl Group Of Citrate) (EC 4.1.3.6), encoded by mxe:MYXE_17700 or mnv:MNVI_04780.
- L-Cysteine + O-Succinyl-L-homoserine => Cystathionine + Succinate + H+ in the cytosol. O-Succinylhomoserine (Thiol)-Lyase (EC 2.5.1.48), encoded by mmal:CKJ54_05395.
- 0.5 L-Alanine + 0.25 L-Arginine + 0.5 L-Asparagine + 0.5 L-Aspartate + 0.05 L-Cysteine + 0.25 L-Glutamine + 0.5 L-Glutamate + 0.5 Glycine + 0.05 L-Histidine + 0.5 L-Isoleucine + 0.5 L-Leucine + 0.5 L-Lysine + 0.25 L-Methionine + 0.5 L-Phenylalanine + 0.25 L-Proline + 0.5 L-Serine + 0.5 L-Threonine + 0.05 L-Tryptophan + 0.25 L-Tyrosine + 0.5 L-Valine + H2O + 20 ATP => Protein biosynthesis + 20 ADP + 20 Phosphate in the cytosol. Protein biosynthesis, no gene assigned.
- 0.4 Protein biosynthesis + 0.15 RNA transcription + 0.05 DNA replication + 0.05 Lipid + 0.2 Cell Wall polymer + 0.2 Cofactor Pool + 20 H2O + 20 ATP => Biomass + 20 ADP + 20 Phosphate in the cytosol. Biomass Reaction, no gene assigned.
- O2 + L-Malate => H2O2 + Oxaloacetate in the cytosol. Malate Oxidase (EC 1.1.3.3), encoded by mnv:MNVI_32700.
- 2 GTP <=> cdiGMP + 2 PPi + 2 H+ in the cytosol. Pled (EC 2.7.7.65), encoded by mpy:Mpsy_3013 or wsu:WS0344 or scl:sce8626 or pgo:FSB84_16470 or mzi:HWN40_06070 or din:Selin_2550 or mmet:MCMEM_0128 or wma:WM2015_2827 or scl:sce1764.
- H2O + cdiGMP <=> 5'-Phosphoguanylyl(3'->5')guanosine + H+ in the cytosol. Phosphodiesterase (Misleading) (EC 3.1.4.52), encoded by cak:Caul_4493.
- dTDPglucose <=> dTDP-galactose in the cytosol. dTDPglucose 4-epimerase (EC 5.1.3.2), encoded by mnv:MNVI_32050 or mmal:CKJ54_02105 or mtu:Rv0806c or tko:TK1004 or malg:MALG_05076 or dov:DSCO28_22000 or palb:EJC50_12285 or ery:CP97_12025 or mnv:MNVI_23130 or kfl:Kfla_2495 or ssyi:EKG83_15165 or mchi:AN480_02180 or msao:MYCSP_22155.
- N-Acetylmuramoyl-Ala + H2O <=> N-Acetyl-D-muramoate + L-Alanine in the cytosol. N-Acetylmuramoyl-Ala amidohydrolase (EC 3.5.1.28), encoded by mfun:GXM21_06390 or mnv:MNVI_14220 or ssg:Selsp_2032 or bmyo:BG05_815 or dtn:DTL3_1149 or roc:HF520_02550 or micg:GJV80_20440 or bcx:BCA_1108 or mxe:MYXE_48900.
- Sorbitol + NADP <=> L-Sorbose + NADPH + H+ in the cytosol. D-glucitol:NADP+ oxidoreductase (EC 1.1.1.289), encoded by mmi:MMAR_2849.
- Acyl-[acyl-carrier protein] + NADP <=> trans-2,3-Dehydroacyl-[acyl-carrier protein] + NADPH + H+ in the cytosol. 1.3.1.10-RXN (EC 1.3.1.104, 1.3.1.39), encoded by ami:Amir_4851.
- 5beta-Cholestane-3alpha,7alpha,26-triol + NAD <=> 3alpha,7alpha-Dihydroxy-5beta-cholestan-26-al + NADH + H+ in the cytosol. rxn03282 (EC 1.1.1.1), encoded by mdr:MDOR_25280 or mpa:MAP_1613c or mxe:MYXE_28270 or rpb:RPB_1148 or mnv:MNVI_18740.
- H2O + NAD + 3alpha,7alpha-Dihydroxy-5beta-cholestan-26-al <=> 3alpha,7alpha-Dihydroxy-5beta-cholestanate + NADH + 2 H+ in the cytosol. 3alpha,7alpha-Dihydroxy-5beta-cholestan-26-al:NAD+ oxidoreductase (EC 1.2.1.3), encoded by myv:G155_01255 or mxe:MYXE_37550 or mdu:MDUV_09510 or myo:OEM_15090 or mxe:MYXE_47590 or mchi:AN480_09790 or mkn:MKAN_09825 or mxe:MYXE_06920 or bxe:Bxe_A0172 or mjl:Mjls_4776 or mnv:MNVI_19690 or mmi:MMAR_4322.
- 2-Hydroxyethyl-ThPP + Pyruvate <=> TPP + (2S)-2-hydroxy-2-methyl-3-oxobutanoate in the cytosol. (S)-2-Acetolactate pyruvate-lyase (carboxylating) (EC 2.2.1.6), encoded by mgro:FZ046_12865 or mxe:MYXE_39350 or mnv:MNVI_19820 or mxe:MYXE_33970 or msa:Mycsm_04004 or mnv:MNVI_11950 or mxe:MYXE_33960 or mnv:MNVI_40670.
- 2-Oxobutyrate + 2-Hydroxyethyl-ThPP <=> 2-Aceto-2-hydroxybutanoate + TPP in the cytosol. (S)-2-Aceto-2-hydroxybutanoate pyruvate-lyase (carboxylating) (EC 2.2.1.6), encoded by mgro:FZ046_12865 or mxe:MYXE_39350 or mnv:MNVI_19820 or mxe:MYXE_33970 or msa:Mycsm_04004 or mnv:MNVI_11950 or mxe:MYXE_33960 or mnv:MNVI_40670.
- Pyruvate + 2-Hydroxyethyl-ThPP <=> TPP + ALCTT in the cytosol. 2-Acetolactate pyruvate-lyase (carboxylating) (EC 2.2.1.6), encoded by mgro:FZ046_12865 or mxe:MYXE_39350 or mnv:MNVI_19820 or mxe:MYXE_33970 or msa:Mycsm_04004 or mnv:MNVI_11950 or mxe:MYXE_33960 or mnv:MNVI_40670.
- Dihydrolipoamide + NAD <=> NADH + H+ + Lipoamide in the cytosol. Dihydrolipoamide Dehydrogenase (EC 1.8.1.4), encoded by pkc:PKB_2851 or abae:CL176_03720 or des:DSOUD_2790 or cthm:CFE_2278 or saga:M5M_00180 or mao:MAP4_4072.
- Lipoamide + H+ + 3-Methyl-2-oxobutanoate => S-(2-Methylpropionyl)-dihydrolipoamide + CO2 in the cytosol. 3-Methyl-2-Oxobutanoate:Lipoamide Oxidoreductase(Decarboxylating And Acceptor-2-Methylpropanoylating) (EC 1.2.4.4), encoded by stq:Spith_2022.
- 2-Oxo-3-methylvalerate + H+ + Lipoamide <=> S-(2-Methylbutanoyl)-dihydrolipoamide + CO2 in the cytosol. 2-oxoisovalerate dehydrogenase, putative / 3-methyl-2-oxobutanoate dehydrogenase, putative / branched-chain alpha-keto acid dehydrogenase E1 alpha subunit, putative (EC 1.2.4.4), encoded by stq:Spith_2022.
- Pyruvate + H+ + Lipoamide => S-Acetyldihydrolipoamide + CO2 in the cytosol. PYRUVATEDECARB-RXN (EC 1.2.4.1), encoded by mav:MAV_2196 or mnv:MNVI_02160 or mnv:MNVI_02150.
- H2O + 1,3-Bisphospho-D-glycerate => Phosphate + H+ + 3-Phosphoglycerate in the cytosol. Acylphosphatase (EC 3.6.1.7), encoded by mye:AB431_10635 or pecq:AD017_30410.
- 2 Obtusifoliol + 2 NADPH + 3 O2 => 2 delta8,14 -Sterol + 2 H2O + 2 NADP + 2 Formate + 4 H+ in the cytosol. Sterol Nadph Oxygen Oxidoreductase 14 Methyl Cleaving, encoded by samy:DB32_006288 or gpb:HDN1F_11100 or mnv:MNVI_11300 or mbur:EQU24_17575 or mah:MEALZ_0770 or mrm:A7982_00879 or mmob:F6R98_20975.
- 2 Lanosterol + 2 NADPH + 3 O2 => 2 4,4-Dimethyl-5alpha-cholesta-8,14,24-trien-3beta-ol + 2 H2O + 2 NADP + 2 Formate + 4 H+ in the cytosol. Lanosterol Nadph Oxygen Oxidoreductase 14 Methyl Cleaving, encoded by samy:DB32_006288 or gpb:HDN1F_11100 or mnv:MNVI_11300 or mbur:EQU24_17575 or mah:MEALZ_0770 or mrm:A7982_00879 or mmob:F6R98_20975.
- 4-Carboxy-4-hydroxy-2-oxoadipate <=> 4-Carboxy-2-oxo-3-hexenedioate + H2O in the cytosol. 4-Carboxy-4-hydroxy-2-oxoadipate hydro-lyase (EC 4.2.1.80), encoded by mphl:MPHLCCUG_00565 or mkn:MKAN_22335 or rop:ROP_58600.
- tRNA uridine + C15812 + ATP <=> tRNA containing s2U + C15811 + PPi + AMP in the cytosol. [enzyme]-S-sulfanylcysteine:tRNA-uridine sulfurtransferase(ATP-hydrolysing) (EC 2.8.1.4), encoded by mrh:MycrhN_5951.
- 2-Propyn-1-al + H2O + NAD <=> Propynoate + NADH + 2 H+ in the cytosol. 2-Propyn-1-al:NAD+ oxidoreductase (EC 1.2.1.3), encoded by myv:G155_01255 or mxe:MYXE_37550 or mdu:MDUV_09510 or myo:OEM_15090 or mxe:MYXE_47590 or mchi:AN480_09790 or mkn:MKAN_09825 or mxe:MYXE_06920 or bxe:Bxe_A0172 or mjl:Mjls_4776 or mnv:MNVI_19690 or mmi:MMAR_4322.
- L-methylmalonyl-CoA + NADPH + 4 H+ + Acyl-CoA <=> Multi-methyl-branched acyl-CoA + H2O + NADP + CoA + CO2 in the cytosol. Acyl-CoA:methylmalonyl-CoA C-acyltransferase (decarboxylating, oxoacyl- and enoyl-reducing) (EC 2.3.1.111), encoded by mmae:MMARE11_16870 or mshg:MSG_03827.
- 2 S + Protein N6-(octanoyl)lysine + S-Adenosyl-L-methionine <=> 5'-Deoxyadenosine + Protein N6-(lipoyl)lysine + L-Methionine + H+ in the cytosol. Protein N6 Octanoyl Lysine Sulfur Sulfurtransferase, encoded by mnv:MNVI_44590.
- Monocarboxylic acid amide + H2O <=> NH3 + Carboxylic acid in the cytosol. Monocarboxylic acid amide amidohydrolase (EC 3.5.1.4), encoded by mxe:MYXE_32820 or mnv:MNVI_08360 or mnv:MNVI_04450 or mxe:MYXE_19060 or lagg:B0E33_10030 or mxe:MYXE_09750.
- Cyanoglycoside + H2O <=> Cyanohydrin + D-Glucose in the cytosol. Cyanoglycoside glucohydrolase (EC 3.2.1.21), encoded by now:GBF35_11770 or mnv:MNVI_19080 or lxy:O159_27230 or mfol:DXT68_14260.
- (R)-3-Hydroxyacyl-CoA <=> trans-2-Enoyl-CoA + H2O in the cytosol. (3R)-3-hydroxyacyl-CoA hydro-lyase (EC 4.2.1.119), encoded by naj:B1756_11370 or pcay:FRD00_09620 or npl:FGF80_15965 or nas:GCU68_16465.
- Citrate <=> Isocitrate in the cytosol. Aconitate Hydratase, Glyoxysome (EC 4.2.1.3), encoded by mpa:MAP_1201c or mnv:MNVI_37060 or hyf:DTO96_101282.
- UDP-N-acetylglucosamine + [Protein]-L-serine <=> [Protein]-3-O-(N-acetyl-D-glucosaminyl)-L-serine + UDP in the cytosol. UDP-N-acetyl-D-glucosamine:protein-O-beta-N-acetyl-D-glucosaminyl transferase (EC 2.4.1.255), encoded by mrm:A7982_07195 or xyk:GT347_13950 or prm:EW15_0049.
- 2 Reducedferredoxin + 2 H+ <=> 2 Oxidizedferredoxin + H2 in the cytosol. (FeFe)-hydrogenase (EC 1.12.7.2, 1.12.99.-), encoded by ppd:Ppro_3524 or thg:TCELL_1277 or iag:Igag_1912 or tsc:TSC_c14200 or nth:Nther_0884 or bih:BIP78_0246.
- 7 H+ + Selenite + 6 Reducedferredoxin <=> 3 H2O + Selenide + 6 Oxidizedferredoxin in the cytosol. Hydrogen-sulfide:ferredoxin oxidoreductase (EC 1.8.7.1), encoded by mnv:MNVI_38690 or mnv:MNVI_00950.
- CO2 + H+ + Succinyl-CoA + Reducedferredoxin <=> CoA + 2-Oxoglutarate + Oxidizedferredoxin in the cytosol. 2-oxoglutarate synthase (EC 1.2.7.3), encoded by mnv:MNVI_01700 or mnv:MNVI_01690.
- Neurosporene + H2 => zeta-Carotene in the cytosol. Zeta Carotene Hydrogen Donor Oxygen Oxidoreductase, encoded by mmal:CKJ54_17600 or pcay:FRD00_24055.
- 8'-Apo-beta-caroten-8'-al + O2 => (2E,4E,6E)-2,6-Dimethylocta-2,4,6-trienedial + Retinal in the cytosol. All-Trans-8'-Apo-Beta-Carotenal:Oxygen 15,15'-Oxidoreductase (Bond-Cleaving) (EC 1.13.11.75, 1.14.99.41), encoded by npu:Npun_F0298 or cya:CYA_1068 or gvi:gll3689 or syc:syc1315_d or oxy:HCG48_17355 or mid:MIP_04425.
- Se-Methylselenocysteine + (5-L-Glutamyl)-peptide <=> 5-L-Glutamyl-Se-methylselenocysteine + Peptide in the cytosol. (5-L-Glutamyl)-Peptide:Se-Methylselenocysteine 5-Glutamyltransferase (EC 2.3.2.2), encoded by amd:AMED_0106 or mxe:MYXE_06970.
- Leukotriene C4 + H2O <=> LTD4 + 2-Aminoglutaric acid in the cytosol. gamma-glutamyltranspeptidase family protein (EC 2.3.2.2), encoded by amd:AMED_0106 or mxe:MYXE_06970.
- 2-Aminoglutaric acid + H+ + L-3-Cyanoalanine => gamma-Glutamyl-3-aminopropiononitrile + H2O + CO2 in the cytosol. Gamma Glutamyl Beta Aminopropiononitrile Amidohydrolase, encoded by amd:AMED_0106 or mxe:MYXE_06970.
- Adenosine 3-5-bisphosphate + H2O => Phosphate + AMP in the cytosol. 3'(2'),5'-BISPHOSPHATE-NUCLEOTIDASE-RXN (EC 3.1.3.7), encoded by dal:Dalk_2742 or mgro:FZ046_25370 or rop:ROP_12220 or mnv:MNVI_43590 or mnv:MNVI_32860.
- Methanol + H2O2 => Formaldehyde + 2 H2O in the cytosol. Methanol Hydrogen Peroxide Oxidoreductase (EC 1.11.1.21, 1.11.1.6, 1.11.1.7), encoded by rsa:RSal33209_0845 or mnv:MNVI_42000 or mnv:MNVI_27730 or sge:DWG14_01693.
- Starch <=> Dextrin in the cytosol. Alpha-Amylase, Amy3, Putative / 1,4-Alpha-D-Glucan Glucanohydrolase, Putative (EC 3.2.1.1), encoded by mxe:MYXE_47960.
- FAD + (25S)-3alpha,7alpha,12alpha-Trihydroxy-5beta-cholestan-26-oyl-CoA <=> 3alpha,7alpha,12alpha-Trihydroxy-5beta-cholest-24-enoyl-CoA + FADH2 in the cytosol. R04592 (EC 1.3.99.-), encoded by mva:Mvan_2342 or mlb:MLBr02563 or mjl:Mjls_4688.
- 3alpha,7alpha-Dihydroxy-5beta-cholestanoyl-CoA + FAD <=> 3alpha,7alpha-Dihydroxy-5beta-cholest-24-enoyl-CoA + FADH2 in the cytosol. rxn03129 (EC 1.3.99.-), encoded by mva:Mvan_2342 or mlb:MLBr02563 or mjl:Mjls_4688.
- NADP + 6-O-phosphonato-alpha-D-glucopyranose <=> NADPH + H+ + 6-phospho-D-glucono-1-5-lactone in the cytosol. Glucose 6-Phosphate Dehydrogenase (G6P-A) (EC 1.1.1.49), encoded by mnv:MNVI_36910 or mxe:MYXE_28830 or mxe:MYXE_14130 or mkr:MKOR_00060.
- UDP-L-arabinofuranose <=> UDP-L-arabinose in the cytosol. Os03g0599800 protein (EC 5.4.99.30), encoded by mnv:MNVI_15470.
- NADH + FAD + H+ <=> NAD + FADH2 in the cytosol. Fadh2:Nad+ Oxidoreductase (EC 1.5.1.37), encoded by plul:FOB45_04645 or lde:LDBND_1905.
- Riboflavin + NADH + 2 H+ <=> Reduced riboflavin + NAD in the cytosol. Reduced-Riboflavin:Nad+ Oxidoreductase (EC 1.5.1.30, 1.5.1.41), encoded by plul:FOB45_04645 or lde:LDBND_1905.
- Protein serine + Dolichyl phosphate D-mannose <=> O-D-Mannosylprotein + H+ + Dolichyl phosphate in the cytosol. Dolichyl-phosphate-D-mannose:protein O-D-mannosyltransferase (EC 2.4.1.109), encoded by mnv:MNVI_07160.
- H2O + ATP + Selenomethionine <=> Se-Adenosylselenomethionine + Phosphate + PPi + H+ in the cytosol. Atp:L-Selenomethione S-Adenosyltransferase (EC 2.5.1.6), encoded by mnv:MNVI_36970 or tig:THII_2912.
- 2-Dehydro-D-galactonate + NADP <=> 2,5-diketo-D-gluconate + NADPH + H+ in the cytosol. 2-dehydro-L-idonate:NADP+ 5-oxidoreductase (EC 1.1.1.274), encoded by mnv:MNVI_31610 or mnv:MNVI_31600 or mfj:MFLOJ_16990.
- D-Glc-beta-(1->4)-Glc-alpha-1-diphospho-ditrans,octacis-undecaprenol + GDP-mannose <=> D-Man-alpha-(1->3)-D-Glc-beta-(1->4)-D-Glc-alpha-1-diphospho-ditrans,octacis-undecaprenol + GDP in the cytosol. GDP-mannose:D-Glc-beta-(1->4)-Glc-alpha-1-diphospho-ditrans,octacis-undecaprenol 3-alpha-mannosyltransferase (EC 2.4.1.252), encoded by mmb:Mmol_1788.
- H2O + L-methylmalonyl-CoA => CoA + H+ + Methylmalonate in the cytosol. rxn02425, encoded by sve:SVEN_2231.
- tRNA with a 3' cytidine + CTP <=> tRNA with a 3' CC + PPi + H+ in the cytosol. CTP:tRNA cytidylyltransferase (EC 2.7.7.72), encoded by fmo:C4N19_00565 or chu:CHU_2535 or xop:PXO_04446.
- tRNA with a 3' CC + ATP <=> tRNA with a 3' CCA end + PPi + H+ in the cytosol. ATP:tRNA adenylyltransferase (EC 2.7.7.72), encoded by fmo:C4N19_00565 or chu:CHU_2535 or xop:PXO_04446.
- H2O + 2 NAD + L-Histidinol <=> 2 NADH + 3 H+ + L-Histidine in the cytosol. Histidinol dehydrogenase (EC 1.1.1.23), encoded by mnv:MNVI_38550.
- Se-Adenosylselenohomocysteine + H2O <=> Selenohomocysteine + Adenosine in the cytosol. Se-Adenosylselenohomocysteine hydrolase (EC 3.3.1.1), encoded by mxe:MYXE_36950 or osp:Odosp_1429.
- L-Serine + Selenohomocysteine <=> Selenocystathionine + H2O in the cytosol. L-Serine hydro-lyase (adding homocysteine) (EC 4.2.1.22), encoded by mxe:MYXE_13710.
- Purine + Ribose 1-phosphate => Nebularine + Phosphate in the cytosol. Purine-Nucleoside:Phosphate Ribosyltransferase (EC 2.4.2.1), encoded by mxe:MYXE_37780.
- beta-Carotene => Isorenieratene + 8 H+ in the cytosol. rxn07391, encoded by hoh:Hoch_2162 or msg:MSMEI_2283.
- 4a-Hydroxytetrahydrobiopterin <=> Dihydrobiopterin + H2O in the cytosol. 4a-hydroxytetrahydrobiopterin hydro-lyase (EC 4.2.1.96), encoded by cai:Caci_5883 or mav:MAV_1299.
- NADPH + 5 H+ + Geranylgeranyl diphosphate <=> NADP + Phytyl diphosphate in the cytosol. Geranylgeranyl Reductase, encoded by blag:BLTE_02000.
- Vitamin K + NADH + H+ <=> Reduced Vitamin K + NAD in the cytosol. NADH:(quinone-acceptor) oxidoreductase (EC 1.6.5.2), encoded by lse:F1C12_00335 or emg:BBD33_11400 or dat:HRM2_16600 or tim:GMBLW1_13230.
- N-Acyl-L-homoserine lactone + H2O <=> N-Acyl-L-homoserine + H+ in the cytosol. N-acyl-L-homoserine-lactone lactonohydrolase (EC 3.1.1.81), encoded by nod:FOH10_32050.
- 3-Oxo-2-methylpropanoate + NAD + CoA <=> NADH + CO2 + Propionyl-CoA in the cytosol. 2-Methyl-3-oxopropanoate:NAD+ oxidoreductase (CoA-propanoylating) (EC 1.2.1.27), encoded by mnv:MNVI_26020 or amq:AMETH_3894.
- NAD + 4-(Phosphonooxy)-threonine => NADH + CO2 + 3-Amino-2-oxopropyl phosphate in the cytosol. 4-(phosphonooxy)threonine:NAD oxidoreductase (EC 1.1.1.262), encoded by rhj:HZY79_12550.
- (2Z,6Z,10Z,14Z,18Z,22Z,26Z,30Z,34E,38E)-3,7,11,15,19,23,27,31,35,39,43-undecamethyltetratetraconta-2,6,10,14,18,22,26,30,34,38,42-undecaen-1-yl phosphate + UDP-glucose <=> alpha-D-Glucopyranosyl-diphospho-ditrans,octacis-undecaprenol + UMP in the cytosol. UDP-glucose:ditrans,octacis-undecaprenyl-phosphate glucose phosphotransferase (EC 2.7.8.31), encoded by xcc:XCC2452.
- ATP + D-Fructose <=> ADP + H+ + D-fructose-6-phosphate in the cytosol. Fructokinase (EC 2.7.1.1, 2.7.1.4), encoded by micg:GJV80_01630 or mhad:B586_06190.
- ATP + N-Acetyl-beta-D-glucosamine <=> 2-acetamido-2-deoxy-1-O-phosphonato-alpha-D-glucopyranose + ADP + H+ in the cytosol. ATP:N-acetyl-D-glucosamine 1-phosphotransferase (EC 2.7.1.162), encoded by mro:MROS_1678.
- H+ + 5 PRPP + 3 Quinolinate => 13 CO + 6 PPi + 3 Nicotinate ribonucleotide in the cytosol. Nicotinate Nucleotide Pyrophosphate Phosphoribosyltransferase Carboxylating, encoded by mnv:MNVI_38520.
- H2O + NAD + UDP-glucose => UDPglucuronate + NADH + 4 H+ in the cytosol. Udp Glucose Nad 6 Oxidoreductase, encoded by mnv:MNVI_20970.
- NADH + H+ + Oxidized glutathione <=> NAD + 2 GSH in the cytosol. glutathione-disulfide reductase (EC 1.8.1.7), encoded by mzh:Mzhil_1631.
- Mevalonic acid + CTP <=> 5-phosphomevalonate + H+ + CDP in the cytosol. mevalonate kinase (ctp), no gene assigned.
- 1,2-Diacyl-sn-glycerol ditetradecanoyl + UDP-glucose <=> Monoglucosyl-1,2 dimyristoylglycerol + UDP in the cytosol. myristoyl-UDP-glucosyltransferase (monoglucosyl), no gene assigned.
- 0.005 Phosphatidylglycerophosphate ditetradecanoyl + 0.005 Diglucosyl-1,2 dipalmitoylglycerol + 0.005 Diglucosyl-1,2 dimyristoylglycerol + 0.005 Monoglucosyl-1,2 dipalmitoylglycerol + 0.005 Phosphatidylglycerophosphate dihexadecanoyl + 0.005 Phosphatidylglycerol dioctadecanoyl + 0.005 Monoglucosyl-1,2 dimyristoylglycerol => Lipid in the cytosol. Lipid composition, no gene assigned.
- UDP-glucose + Monoglucosyl-1,2 dimyristoylglycerol <=> UDP + Diglucosyl-1,2 dimyristoylglycerol in the cytosol. myristoyl-UDP-glucosyltransferase (diglucosyl), no gene assigned.
- N-Acetyl-beta-D-mannosaminyl-1,4-N-acetyl-D- glucosaminyldiphosphoundecaprenol + CDPglycerol => Teichoic acid + CMP in the cytosol. Teichoic acid biosynthesis, no gene assigned.
- 1.5 generic peptidoglycan (mass) + 0.05 Teichoic acid => Cell Wall polymer in the cytosol. Gram positive cell wall biosynthesis, no gene assigned.
- 0.5 CTP + 0.5 UTP + 2 ATP + 0.5 GTP + H2O => RNA transcription + 2 ADP + 2 Phosphate + PPi in the cytosol. RNA transcription, no gene assigned.
- dATP + 0.5 dCTP + TTP + 0.5 dGTP + 4 ATP + H2O => DNA replication + 4 ADP + 4 Phosphate + PPi in the cytosol. DNA replication, no gene assigned.
- 1,2-Diacyl-sn-glycerol dihexadecanoyl + UDP-glucose <=> UDP + Monoglucosyl-1,2 dipalmitoylglycerol in the cytosol. palmitoyl-UDP-glucosyltransferase (monoglucosyl), no gene assigned.
- UDP-glucose + Monoglucosyl-1,2 dipalmitoylglycerol <=> UDP + Diglucosyl-1,2 dipalmitoylglycerol in the cytosol. palmitoyl-UDP-glucosyltransferase (diglucosyl), no gene assigned.
- ATP + 1,2-Diacyl-sn-glycerol dihexadecanoyl <=> ADP + 1,2-dihexadecanoyl-sn-glycerol 3-phosphate in the cytosol. diacylglycerol kinase (n-C16:0) (EC 2.7.1.107), no gene assigned.
- 1,2-dihexadecanoyl-sn-glycerol 3-phosphate + H2O <=> 2-hexadecanoyl-sn-glycerol 3-phosphate + H+ + Palmitate in the cytosol. Phospholipase A1 (phosphatidate, n-C16:0) (periplasm) (EC 3.1.1.32), no gene assigned.
- 7 H2O + ATP + 7 NAD + 8 CoA + Palmitate + 7 Ubiquinone-8 <=> 7 NADH + PPi + AMP + 8 Acetyl-CoA + 8 H+ + 7 Ubiquinol-8 in the cytosol. Fatty acid oxidation (hexadecanoate:ubiquinone), no gene assigned.
- Carboxybiotin-carboxyl-carrier protein + Acetyl-CoA <=> Holo-[carboxylase] + Malonyl-CoA in the cytosol. Acetyl-Coa Carboxylase (Biotin-Dependent) (EC 6.4.1.2), encoded by mfj:MFLOJ_00440 or synr:KR49_04450.
- ATP + H2CO3 + Holo-[carboxylase] <=> ADP + Phosphate + H+ + Carboxybiotin-carboxyl-carrier protein in the cytosol. biotin carboxylase (EC 6.3.4.14), encoded by mxe:MYXE_17670 or mnv:MNVI_27890 or esj:SJ05684_b54500.
- L-2-Amino-4-(hydroxymethylphosphinyl)butanoate + Acetyl-CoA <=> N-Acetylphinothricin + CoA + H+ in the cytosol. acetyl-CoA:phosphinothricin N-acetyltransferase (EC 2.3.1.183), encoded by ag:CAA35093.
- 8 H2O + ATP + 8 NAD + 9 CoA + ocdca + 8 Ubiquinone-8 <=> 8 Ubiquinol-8 + 8 NADH + PPi + AMP + 9 Acetyl-CoA + 9 H+ in the cytosol. Fatty acid oxidation (octadecanoate:ubiquinone), no gene assigned.
- 0.005 Na+ + 0.005 Ca2+ + 0.005 K+ + 0.005 BIOT + 0.005 PAN + 0.005 Pyridoxol + 0.005 Folate + 0.005 Nicotinamide + 0.005 ABEE + 0.005 Riboflavin + 0.005 Thiamin + 0.005 Co2+ + 0.005 Mn2+ + 0.005 Mg + 0.005 Fe2+ + 0.005 Cl- + 0.005 Acetyl-CoA + 0.0005 CoA + 0.0005 FAD + 0.005 NAD + 0.005 NADH + 0.005 NADP + 0.005 NADPH + 0.005 ATP + 0.005 ADP + 0.5 Phosphate + 0.005 PPi + 0.005 GTP + 0.005 GDP => Cofactor Pool in the cytosol. Cofactor Pool, no gene assigned.
- 7 H2O + 7 NAD + NADPH + 7 O2 + 7 CoA + Hexadecenoyl-CoA <=> 7 NADH + NADP + 8 Acetyl-CoA + 7 H2O2 + 7 H+ in the cytosol. Fatty acid oxidation (double bond on even num. carbon), peroxisomal, no gene assigned.
- H2O + 2-hexadecanoyl-sn-glycerol 3-phosphate <=> 2 H+ + Glycerol-3-phosphate + Palmitate in the cytosol. Lysophospholipase L2 (2-acylglycerophosphotidate, n-C16:0) (EC 3.1.1.5), no gene assigned.
- Glycerol-3-phosphate + Myristoyl-ACP <=> ACP + 1-tetradecanoyl-sn-glycerol 3-phosphate in the cytosol. glycerol-3-phosphate acyltransferase (C14:0) (EC 2.3.1.15), no gene assigned.
- 1-tetradecanoyl-sn-glycerol 3-phosphate + H+ + Myristoyl-ACP <=> 1,2-ditetradecanoyl-sn-glycerol 3-phosphate + ACP in the cytosol. 1-tetradecanoyl-sn-glycerol 3-phosphate O-acyltransferase (n-C14:0) (EC 2.3.1.51), no gene assigned.
- 1,2-ditetradecanoyl-sn-glycerol 3-phosphate + CTP <=> CDP-1,2-ditetradecanoylglycerol + PPi + H+ in the cytosol. CDP-diacylglycerol synthetase (n-C14:0) (EC 2.7.7.41), no gene assigned.
- Glycerol-3-phosphate + CDP-1,2-ditetradecanoylglycerol <=> CMP + Phosphatidylglycerophosphate ditetradecanoyl in the cytosol. Phosphatidylglycerol synthase (n-C14:0) (EC 2.7.8.5), no gene assigned.
- ATP + 1,2-Diacyl-sn-glycerol ditetradecanoyl <=> ADP + 1,2-ditetradecanoyl-sn-glycerol 3-phosphate in the cytosol. diacylglycerol kinase (n-C14:0) (EC 2.7.1.107), no gene assigned.
- H2O + 1-octadecanoyl-sn-glycerol 3-phosphate <=> H+ + Glycerol-3-phosphate + ocdca in the cytosol. Lysophospholipase L1 (2-acylglycerophosphotidate, n-C18:0) (periplasm) (EC 3.1.1.5), no gene assigned.
- CDP-1,2-dihexadecanoylglycerol + Glycerol-3-phosphate <=> Phosphatidylglycerophosphate dihexadecanoyl + CMP in the cytosol. Phosphatidylglycerol synthase (n-C16:0) (EC 2.7.8.5), no gene assigned.
- 1,2-dioctadecanoyl-sn-glycerol 3-phosphate + H2O <=> ocdca + 1-octadecanoyl-sn-glycerol 3-phosphate + 2 H+ in the cytosol. Phospholipase A2 (phosphatidate, n-C18:0) (periplasm) (EC 3.1.1.4), no gene assigned.
- CTP + 1,2-dihexadecanoyl-sn-glycerol 3-phosphate <=> PPi + H+ + CDP-1,2-dihexadecanoylglycerol in the cytosol. CDP-diacylglycerol synthetase (n-C16:0) (EC 2.7.7.41), no gene assigned.
- NAD + H+ + Fenchyl alcohol <=> NADH + (R)-(+)-Citronellal in the cytosol. alcohol dehydrogenase [NAD(P)+] (EC 1.1.1.71), no gene assigned.
- H2O + NAD + (R)-(+)-Citronellal <=> NADH + Decanoate in the cytosol. Aldehyde Dehydrogenase [Nad(P)+] (EC 1.2.1.5), no gene assigned.
- H2O [extracellular] + ATP [cytosol] + 2 K+ [extracellular] + 3 Na+ [extracellular] <=> ADP [cytosol] + Phosphate [cytosol] + H+ [cytosol] + 2 K+ [cytosol] + 3 Na+ [cytosol]. Sodium Pump (EC 3.6.3.9, 7.2.2.l), no gene assigned.
- Undecaprenyl-diphospho-N-acetylmuramoyl-(N-acetylglucosamine)-L-alanyl-gamma-D-glutamyl-L-lysyl-D-alanyl-D-alanine + Undecaprenyl-diphospho-N-acetylmuramoyl--N-acetylglucosamine-L-ala-D-glu-meso-2-6-diaminopimeloyl-D-ala-D-ala + 4 ATP + H2O => generic peptidoglycan (mass) + Bactoprenyl diphosphate + 0.5 D-Alanine + 4 ADP + 4 Phosphate in the cytosol. Peptidoglycan synthesis, no gene assigned.
- 3 Reduced-flavodoxins + 4 O2 + 2 L-Arginine + 4 H+ <=> 2 NO + 3 Oxidized-flavodoxins + 4 H2O + 2 Citrulline in the cytosol. rxn40643_c (EC 1.14.14.47), no gene assigned.
- NADPH + O2 + 2 H+ + Palmitoyl-CoA <=> Hexadecenoyl-CoA + 2 H2O + NADP in the cytosol. Palmitoyl-CoA desaturase (n-C16:0CoA -> n-C16:1CoA), no gene assigned.
- 2 Cytochrome c3+ + H2O + Nitrite <=> 2 Cytochrome c2+ + Nitrate + 3 H+ in the cytosol. Nitrite:(acceptor) oxidoreductase (EC 1.7.99.4), encoded by mnv:MNVI_05280 or mxe:MYXE_14820 or mtuc:J113_12080 or mxe:MYXE_35280 or mkr:MKOR_18840 or mxe:MYXE_35300 or mtu:Rv1736c or cfh:C1707_16750 or mnv:MNVI_05310.
- O2 + 4 H+ + 4 Cytochrome c2+ <=> 2 H2O + 4 Cytochrome c3+ in the cytosol. Cytochrome C Oxidase (EC 1.7.2.1, 1.9.3.1), encoded by mnv:MNVI_08050 or cqf:GBG65_17490 or mkn:MKAN_11195 or mxe:MYXE_21550 or mxe:MYXE_21480 or mxe:MYXE_20130 or mfj:MFLOJ_18020.
- AMP + 2 Cytochrome c3+ + Selenite <=> 2 Cytochrome c2+ + Adenylylselenate in the cytosol. AMP,sulfite:(acceptor) oxidoreductase (EC 1.8.99.2), encoded by deo:CAY53_05540 or hals:D7D81_17750.
- Adenylylselenate + ATP <=> 3'-Phosphoadenylylselenate + ADP + H+ in the cytosol. ATP:adenylylsulfate 3'-phosphotransferase (EC 2.7.1.25), encoded by rpe:RPE_1761 or mcx:BN42_21165 or pcay:FRD00_13355 or pmob:HG718_01310 or rpc:RPC_4017 or bra:BRADO1063 or nmv:NITMOv2_0338.
- 2 Phosphatidylglycerol dioctadecanoyl <=> cardiolipin tetraoctadecanoyl + Glycerol in the cytosol. cardiolipin synthase (periplasmic, n-C18:0), no gene assigned.
- cardiolipin tetraoctadecanoyl + H2O <=> 1,2-dioctadecanoyl-sn-glycerol 3-phosphate + Phosphatidylglycerol dioctadecanoyl in the cytosol. cardiolipin hydrolase (periplasm, n-C18:0), no gene assigned.

Genes: mnv:MNVI_05280, mxe:MYXE_14820, mtuc:J113_12080, mxe:MYXE_35280, mkr:MKOR_18840, mxe:MYXE_35300, mtu:Rv1736c, cfh:C1707_16750, mnv:MNVI_05310, mnv:MNVI_22760, mshg:MSG_00758, mnv:MNVI_08050, cqf:GBG65_17490, mkn:MKAN_11195, mxe:MYXE_21550, mxe:MYXE_21480, mxe:MYXE_20130, mfj:MFLOJ_18020, mpa:MAP_2104, mnv:MNVI_32700, mpy:Mpsy_3013, wsu:WS0344, scl:sce8626, pgo:FSB84_16470, mzi:HWN40_06070, din:Selin_2550, mmet:MCMEM_0128, wma:WM2015_2827, scl:sce1764, mnv:MNVI_32050, mmal:CKJ54_02105, mtu:Rv0806c, tko:TK1004, malg:MALG_05076, dov:DSCO28_22000, palb:EJC50_12285, ery:CP97_12025, mnv:MNVI_23130, kfl:Kfla_2495, ssyi:EKG83_15165, mchi:AN480_02180, msao:MYCSP_22155, rpe:RPE_1761, mcx:BN42_21165, pcay:FRD00_13355, pmob:HG718_01310, rpc:RPC_4017, bra:BRADO1063, nmv:NITMOv2_0338, mfun:GXM21_06390, mnv:MNVI_14220, ssg:Selsp_2032, bmyo:BG05_815, dtn:DTL3_1149, roc:HF520_02550, micg:GJV80_20440, bcx:BCA_1108, mxe:MYXE_48900, mmi:MMAR_2849, ami:Amir_4851, mdr:MDOR_25280, mpa:MAP_1613c, mxe:MYXE_28270, rpb:RPB_1148, mnv:MNVI_18740, mgro:FZ046_12865, mxe:MYXE_39350, mnv:MNVI_19820, mxe:MYXE_33970, msa:Mycsm_04004, mnv:MNVI_11950, mxe:MYXE_33960, mnv:MNVI_40670, stq:Spith_2022, pkc:PKB_2851, abae:CL176_03720, des:DSOUD_2790, cthm:CFE_2278, saga:M5M_00180, mao:MAP4_4072, mye:AB431_10635, pecq:AD017_30410, samy:DB32_006288, gpb:HDN1F_11100, mnv:MNVI_11300, mbur:EQU24_17575, mah:MEALZ_0770, mrm:A7982_00879, mmob:F6R98_20975, mphl:MPHLCCUG_00565, mkn:MKAN_22335, rop:ROP_58600, mrh:MycrhN_5951, myv:G155_01255, mxe:MYXE_37550, mdu:MDUV_09510, myo:OEM_15090, mxe:MYXE_47590, mchi:AN480_09790, mkn:MKAN_09825, mxe:MYXE_06920, bxe:Bxe_A0172, mjl:Mjls_4776, mnv:MNVI_19690, mmi:MMAR_4322, mav:MAV_2196, mnv:MNVI_02160, mnv:MNVI_02150, mmae:MMARE11_16870, mshg:MSG_03827, mnv:MNVI_44590, mxe:MYXE_32820, mnv:MNVI_08360, mnv:MNVI_04450, mxe:MYXE_19060, lagg:B0E33_10030, mxe:MYXE_09750, now:GBF35_11770, mnv:MNVI_19080, lxy:O159_27230, mfol:DXT68_14260, naj:B1756_11370, pcay:FRD00_09620, npl:FGF80_15965, nas:GCU68_16465, mpa:MAP_1201c, mnv:MNVI_37060, hyf:DTO96_101282, mrm:A7982_07195, xyk:GT347_13950, prm:EW15_0049, ppd:Ppro_3524, thg:TCELL_1277, iag:Igag_1912, tsc:TSC_c14200, nth:Nther_0884, bih:BIP78_0246, npu:Npun_F0298, cya:CYA_1068, gvi:gll3689, syc:syc1315_d, oxy:HCG48_17355, mid:MIP_04425, amd:AMED_0106, mxe:MYXE_06970, dal:Dalk_2742, mgro:FZ046_25370, rop:ROP_12220, mnv:MNVI_43590, mnv:MNVI_32860, pfla:Pflav_073950, nfa:PNF1_240, mnv:MNVI_13760, cms:CMS2340, mtu:Rv3340, rsa:RSal33209_0845, mnv:MNVI_42000, mnv:MNVI_27730, sge:DWG14_01693, mxe:MYXE_47960, mfj:MFLOJ_00440, synr:KR49_04450, mva:Mvan_2342, mlb:MLBr02563, mjl:Mjls_4688, deo:CAY53_05540, hals:D7D81_17750, mnv:MNVI_36910, mxe:MYXE_28830, mxe:MYXE_14130, mkr:MKOR_00060, mnv:MNVI_15470, plul:FOB45_04645, lde:LDBND_1905, mnv:MNVI_07160, mnv:MNVI_36970, tig:THII_2912, mnv:MNVI_31610, mnv:MNVI_31600, mfj:MFLOJ_16990, mmb:Mmol_1788, sve:SVEN_2231, fmo:C4N19_00565, chu:CHU_2535, xop:PXO_04446, mnv:MNVI_38690, mnv:MNVI_00950, mnv:MNVI_38550, ag:CAA35093, mxe:MYXE_36950, osp:Odosp_1429, mxe:MYXE_37780, hoh:Hoch_2162, msg:MSMEI_2283, mmal:CKJ54_17600, pcay:FRD00_24055, cai:Caci_5883, mav:MAV_1299, mxe:MYXE_13710, mxe:MYXE_17700, mnv:MNVI_04780, mnv:MNVI_01700, mnv:MNVI_01690, blag:BLTE_02000, lse:F1C12_00335, emg:BBD33_11400, dat:HRM2_16600, tim:GMBLW1_13230, nod:FOH10_32050, mxe:MYXE_17670, mnv:MNVI_27890, esj:SJ05684_b54500, mnv:MNVI_26020, amq:AMETH_3894, rhj:HZY79_12550, cak:Caul_4493, xcc:XCC2452, mmal:CKJ54_05395, micg:GJV80_01630, mhad:B586_06190, mro:MROS_1678, mnv:MNVI_38520, mnv:MNVI_20970, mzh:Mzhil_1631